Organism: Homo sapiens
Category: Metabolic

Summary:
A triglyceride (TG, triacylglycerol, TAG, or triacylglyceride) is an ester derived from glycerol and three fatty acids. Triglycerides are the main constituents of body fat in humans and other animals, as well as vegetable fat. They are also present in the blood to enable the bidirectional transference of adipose fat and blood glucose from the liver, and are a major component of human skin oils. (Wikipedia) De novo biosynthesis of triglycerides is also known as the phosphatidic acid pathway, and it is mainly associated with the liver and adipose tissue. All membrane-localized enzymes are coloured dark green in the image. First, dihydroxyacetone phosphate (or glycerone phosphate) from glycolysis is used by the cytosolic enzyme glycerol-3-phosphate dehydrogenase [NAD(+)] to synthesize sn-glycerol 3-phosphate. Second, the mitochondrial outer membrane enzyme glycerol-3-phosphate acyltransferase esterifies an acyl-group to the sn-1 position of sn-glycerol 3-phosphate to form 1-acyl-sn-glycerol 3-phosphate (lysophosphatidic acid or LPA). The next three steps are localized to the endoplasmic reticulum membrane. The enzyme 1-acyl-sn-glycerol-3-phosphate acyltransferase converts LPA into phosphatidic acid (1,2-diacyl-sn-glycerol 3-phosphate) by esterifying an acyl-group to the sn-2 position of the glycerol backbone. Next, magnesium-dependent phosphatidate phosphatase catalyzes the conversion of phosphatidic acid into diacylglycerol. Last, the enzyme diacylglycerol O-acyltransferase synthesizes triacylglycerol from diacylglycerol and a fatty acyl-CoA.

Reactions and transport:
1. NADH + Dihydroxyacetone phosphate + Hydrogen Ion => NAD + Glycerol 3-phosphate; catalysed by Glycerol-3-phosphate dehydrogenase [NAD(+)], cytoplasmic (GPD1)
2. Anteisoheneicosanoyl-CoA + Glycerol 3-phosphate => Coenzyme A + LPA(a-21:0/0:0); catalysed by Glycerol-3-phosphate acyltransferase 1, mitochondrial (GPAM)
3. Pentadecanoyl-CoA + LPA(a-21:0/0:0) => Coenzyme A + PA(a-21:0/15:0); catalysed by 1-acyl-sn-glycerol-3-phosphate acyltransferase alpha (AGPAT1)
4. Water + PA(a-21:0/15:0) => DG(a-21:0/15:0/0:0) + Phosphate; catalysed by Phosphatidate phosphatase LPIN1 (LPIN1)
5. DG(a-21:0/15:0/0:0) + Anteisopentacosanoyl-CoA => Coenzyme A + TG(a-21:0/15:0/a-25:0); catalysed by Diacylglycerol O-acyltransferase 1 (DGAT1)

Linked pathways:
Glycolysis via Dihydroxyacetone phosphate

Proteins:
Glycerol-3-phosphate acyltransferase 1, mitochondrial (GPAM, Q9HCL2); Glycerol-3-phosphate dehydrogenase [NAD(+)], cytoplasmic (GPD1, P21695); 1-acyl-sn-glycerol-3-phosphate acyltransferase alpha (AGPAT1, Q99943); Diacylglycerol O-acyltransferase 1 (DGAT1, O75907); Phosphatidate phosphatase LPIN1 (LPIN1, Q14693)

Metabolites:
Anteisoheneicosanoyl-CoA; Anteisopentacosanoyl-CoA; Coenzyme A; DG(a-21:0/15:0/0:0); Dihydroxyacetone phosphate; Glycerol 3-phosphate; Hydrogen Ion; LPA(a-21:0/0:0); NAD; NADH; PA(a-21:0/15:0); Pentadecanoyl-CoA; Phosphate; TG(a-21:0/15:0/a-25:0); Water

References:
PMID 18238778, PMID 21873652, PMID 16214399, PMID 8944226, PMID 24549054, PMID 7772607, PMID 14702039, PMID 17974005

Pathway: De Novo Triacylglycerol Biosynthesis TG(a-21:0/15:0/a-25:0) (SMP0037997, PW038901)